# Cardiolipin Biosynthesis CL(i-14:0/a-13:0/i-22:0/i-17:0)[rac] (SMP0542984)

Organism: Bos taurus
Category: Metabolite Pathway / Metabolic
Propagated by homology from SMP0359100

## Summary
Cardiolipin (CL) is an important component of the inner mitochondrial membrane where it constitutes about 20% of the total lipid composition. It is essential for the optimal function of numerous enzymes that are involved in mitochondrial energy metabolism (Wikipedia). Cardiolipin biosynthesis occurs mainly in the mitochondria, but there also exists an alternative synthesis route for CDP-diacylglycerol that takes place in the endoplasmic reticulum. This second route may supplement this pathway. All membrane-localized enzymes are coloured dark green in the image. First, dihydroxyacetone phosphate (or glycerone phosphate) from glycolysis is used by the cytosolic enzyme glycerol-3-phosphate dehydrogenase [NAD(+)] to synthesize sn-glycerol 3-phosphate. Second, the mitochondrial outer membrane enzyme glycerol-3-phosphate acyltransferase esterifies an acyl-group to the sn-1 position of sn-glycerol 3-phosphate to form 1-acyl-sn-glycerol 3-phosphate (lysophosphatidic acid or LPA). Third, the enzyme 1-acyl-sn-glycerol-3-phosphate acyltransferase converts LPA into phosphatidic acid (PA or 1,2-diacyl-sn-glycerol 3-phosphate) by esterifying an acyl-group to the sn-2 position of the glycerol backbone. PA is then transferred to the inner mitochondrial membrane to continue cardiolipin synthesis. Fourth, magnesium-dependent phosphatidate cytidylyltransferase catalyzes the conversion of PA into CDP-diacylglycerol. Fifth, CDP-diacylglycerol--glycerol-3-phosphate 3-phosphatidyltransferase synthesizes phosphatidylglycerophosphate (PGP). Sixth, phosphatidylglycerophosphatase and protein-tyrosine phosphatase dephosphorylates PGP to form phosphatidylglycerol (PG). Last, cardiolipin synthase catalyzes the synthesis of cardiolipin by transferring a phosphatidyl group from a second CDP-diacylglycerol to PG. It requires a divalent metal cation cofactor.

## Reactions among these elements
1. Dihydroxyacetone phosphate + NADH => Glycerol 3-phosphate + NAD; enzyme: Glycerol-3-phosphate dehydrogenase [NAD(+)], cytoplasmic (GPD1)
2. Isotetradecanoyl-CoA + Glycerol 3-phosphate => Coenzyme A + LysoPA(i-14:0/0:0); enzyme: Glycerol-3-phosphate acyltransferase
3. LysoPA(i-14:0/0:0) + Anteisotridecanoyl-CoA => PA(i-14:0/a-13:0) + Coenzyme A; enzyme: 1-Acyl-sn-glycerol-3-phosphate acyltransferase epsilon
4. Cytidine triphosphate + PA(i-14:0/a-13:0) => Pyrophosphate + CDP-DG(i-14:0/a-13:0); enzyme: Phosphatidate cytidylyltransferase 2
5. CDP-DG(i-14:0/a-13:0) + Glycerol 3-phosphate => PGP(i-14:0/a-13:0) + Cytidine monophosphate; enzyme: CDP-diacylglycerol--glycerol-3-phosphate 3-phosphatidyltransferase, mitochondrial

## Proteins
Glycerol-3-phosphate dehydrogenase [NAD(+)], cytoplasmic (GPD1, Q5EA88); Glycerol-3-phosphate dehydrogenase [NAD(+)], cytoplasmic (GPD1, Q2HJE6); Phosphatidate cytidylyltransferase 2 (CDS2, A0JNC1); CDP-diacylglycerol--glycerol-3-phosphate 3-phosphatidyltransferase, mitochondrial (PGS1, Q2KJ28); Glycerol-3-phosphate acyltransferase; 1-Acyl-sn-glycerol-3-phosphate acyltransferase epsilon; Phosphatidylglycerophosphatase and protein-tyrosine phosphatase 1; Cardiolipin synthase

## Genes in the diagram
GPAM, AGPAT4, PTPMT1, CRLS1

## Metabolites
Anteisotridecanoyl-CoA; CDP-DG(i-14:0/a-13:0); CDP-DG(i-22:0/i-17:0); Coenzyme A; Cytidine monophosphate; Cytidine triphosphate; Dihydroxyacetone phosphate; Glycerol 3-phosphate; Hydrogen Ion; Isotetradecanoyl-CoA; LysoPA(i-14:0/0:0); NAD; NADH; PA(i-14:0/a-13:0); PG(16:0/16:0); PGP(i-14:0/a-13:0); Phosphate; Pyrophosphate; Water

## References
PMID 16305752, PMID 16276094, PMID 19393038